D-xylose degradation I in an organism or community that the file does not name
Subsystem of GCA_029023865.1 (dienerlab/2026_strain_course), a genome-scale metabolic model of an organism or community that the file does not name. It holds 7 reactions and 2 genes.

- D-Glucose <-> D-Fructose in the cytosol. D-glucose aldose-ketose-isomerase (EC 5.3.1.5), encoded by CP118969_1_919. KEGG R00307; MetaNetX MNXR105254.
- beta-D-Glucose <-> D-Fructose in the cytosol. D-glucose aldose-ketose-isomerase (EC 5.3.1.5), encoded by CP118969_1_919.
- ALPHA-D-GLUCOSE <-> D-Fructose in the cytosol. alpha-D-Glucose aldose-ketose-isomerase (EC 5.3.1.5), encoded by CP118969_1_919.
- Xylose <-> D-Lyxulose in the cytosol. D-xylose aldose-ketose-isomerase (EC 5.3.1.5), encoded by CP118969_1_919. KEGG R01432; MetaNetX MNXR105253.
- ATP + D-Lyxulose -> H+ + ADP + D-Xylulose5-phosphate in the cytosol. ATP:D-xylulose 5-phosphotransferase (EC 2.7.1.17), encoded by CP118969_1_920. KEGG R01639; MetaNetX MNXR105255.
- alpha-D-Xylose <-> D-Lyxulose in the cytosol. D-xylose aldose-ketose-isomerase (EC 5.3.1.5), encoded by CP118969_1_919.
- beta-D-Xylose <-> D-Lyxulose in the cytosol. D-xylose aldose-ketose-isomerase (EC 5.3.1.5), encoded by CP118969_1_919.

Genes: CP118969_1_919, CP118969_1_920